SRR9222033.asm1 (Gibbons-Lab/2021_microbiome_course_data): Inorganic Ion Transport and Metabolism
Organism: an organism or community that the file does not name
50 reactions and 74 genes.
The model file names no subsystems; reactions are grouped by the subsystem or pathway that their identifiers have in BiGG, VMH, KEGG or MetaCyc, so a group may be only a fragment of its pathway.

- ATP [cytosol] + Fe(III)dicitrate [periplasm] + H2O [cytosol] → ADP [cytosol] + 2 Citrate [cytosol] + Iron (Fe3+) [cytosol] + H+ [cytosol] + Phosphate [cytosol]. Iron transport from ferric-dicitrate via ABC system (periplasm), encoded by k141_144_13 or k141_86_6 or (k141_144_12 and k141_144_13 and k141_144_18) or (k141_144_12 and k141_144_13 and k141_86_7).
- ATP [cytosol] + Fe-enterobactin [periplasm] + H2O [cytosol] → ADP [cytosol] + Fe-enterobactin [cytosol] + H+ [cytosol] + Phosphate [cytosol]. Fe-enterobactin transport via ABC system (periplasm) (EC 3.6.3.34), encoded by (k141_144_13 and k141_144_18 and k141_86_7) or (k141_144_18 and k141_86_6 and k141_86_7).
- 2 Fe-enterobactin + Reduced FMN → 2 Enterochelin + 2 Fe2+ + FMN C17H19N4O9P + 2 H+ in the cytosol. Fe-enterobactin reduction (Fe(III)-unloading), no gene assigned.
- Fe2+ [cytosol] + H+ [periplasm] → Fe2+ [periplasm] + H+ [cytosol]. Iron (Fe+2) transport out via proton antiport (periplasm), encoded by k141_58_89.
- ATP [cytosol] + Fe2+ [periplasm] + H2O [cytosol] → ADP [cytosol] + Fe2+ [cytosol] + H+ [cytosol] + Phosphate [cytosol]. Iron (II) transport via ABC system (periplasm), encoded by k141_140_52 or k141_58_100 or (k141_16_8 and k141_16_9).
- 4 Fe2+ + 4 H+ + O2 → 4 Iron (Fe3+) + 2 H2O in the cytosol. Ferroxidase (EC 1.16.3.1), encoded by k141_139_27.
- Fe2+ [periplasm] + H+ [periplasm] → Fe2+ [cytosol] + H+ [cytosol]. Iron (II) transport in via proton symport (periplasm), encoded by k141_139_90.
- Fe2+ [periplasm] → Fe2+ [cytosol]. Iron (+2) transport in via permease (no H+), encoded by k141_126_22.
- 4 Fe2+ + 4 H+ + O2 → 4 Iron (Fe3+) + 2 H2O in the periplasm. Ferroxidase (EC 1.16.3.1), no gene assigned.
- ATP [cytosol] + Iron (Fe3+) [periplasm] + H2O [cytosol] → ADP [cytosol] + Iron (Fe3+) [cytosol] + H+ [cytosol] + Phosphate [cytosol]. Iron (III) transport via ABC system (periplasm to cytoplasm) (EC 3.6.3.30), encoded by k141_58_44 or (k141_117_17 and k141_70_22) or (k141_198_6 and k141_58_44).
- Enterochelin [periplasm] + H+ [periplasm] → Enterochelin [extracellular space] + H+ [cytosol]. Enterochelin transport (secretion periplasm), no gene assigned.
- ATP [cytosol] + H2O [cytosol] + Mercury charged 2 [cytosol] → ADP [cytosol] + H+ [cytosol] + Mercury charged 2 [periplasm] + Phosphate [cytosol]. Mercury (Hg+2) ABC transporter (periplasm), encoded by k141_58_98 or k141_8_6.
- H+ [periplasm] + Mercury charged 2 [cytosol] → H+ [cytosol] + Mercury charged 2 [periplasm]. Mercury (Hg+2) transport out via proton antiport (periplasm), encoded by k141_58_89.
- ATP [cytosol] + H2O [cytosol] + Magnesium [periplasm] → ADP [cytosol] + H+ [cytosol] + Magnesium [cytosol] + Phosphate [cytosol]. Magnesium (Mg+2) ABC transporter (ubtake, periplasm) (EC 3.6.3.2), encoded by k141_102_245 or k141_68_21 or (k141_171_544 and k141_41_20).
- H+ [periplasm] + Sodium [cytosol] → H+ [cytosol] + Sodium [periplasm]. Sodium transport out via proton antiport (cytoplasm to periplasm), encoded by k141_139_54 or k141_179_38 or k141_57_29 or k141_86_74.
- Ammonium [periplasm] ⇌ Ammonium [cytosol]. Ammonia reversible transport (periplasm), encoded by k141_179_21 (can also be spontaneous).
- O2 [periplasm] ⇌ O2 [cytosol]. O2 transport via diffusion (periplasm), spontaneous (no gene).
- Phosphate [cytosol] → Phosphate [periplasm]. Phosphate export via facillated diffusion (periplasm), encoded by k141_58_78.
- ATP [cytosol] + H2O [cytosol] + Phosphate [periplasm] → ADP [cytosol] + H+ [cytosol] + 2 Phosphate [cytosol]. Phosphate transport via ABC system (uptake, periplasm) (EC 3.6.3.27), encoded by (k141_156_374 and k141_172_33) or (k141_156_372 and k141_156_74 and k141_172_31) or (k141_156_373 and k141_156_374 and k141_156_75) or (k141_156_74 and k141_156_75 and k141_172_31) or (k141_156_74 and k141_172_31 and k141_172_33) or (k141_172_31 and k141_172_32 and k141_172_33) or (k141_156_372 and k141_156_374 and k141_156_74 and k141_156_75).
- ATP [cytosol] + H2O [cytosol] + Salmochelin-S4-Fe-III [periplasm] → ADP [cytosol] + H+ [cytosol] + Phosphate [cytosol] + Salmochelin-S4-Fe-III [cytosol]. Salmochelin S4 Fe III transport via ABC system periplasm, encoded by (k141_144_13 and k141_144_18 and k141_86_7) or (k141_144_18 and k141_86_6 and k141_86_7).
- Reduced FMN + 2 Salmochelin-S4-Fe-III → 2 Fe2+ + FMN C17H19N4O9P + 4 H+ + 2 Salmochelin-S4 in the cytosol. Salmochelin S4 Fe III reduction Fe III unloading, no gene assigned.
- H+ [periplasm] + Salmochelin-S4 [periplasm] → H+ [cytosol] + Salmochelin-S4 [extracellular space]. Salmochelin S4 transport secretion periplasm, no gene assigned.
- Selenite [extracellular space] ⇌ Selenite [cytosol]. Selenite transport via diffusion, cytosol, no gene assigned.
- 2 H+ [periplasm] + Selenate [periplasm] → 2 H+ [cytosol] + Selenate [cytosol]. Selenate transport via proton symport (periplasm), encoded by k141_58_44 or (k141_58_44 and k141_60_10).
- Menaquinol 8 + Selenate → H2O + Menaquinone 8 + Selenite in the cytosol. Selenate reductase, encoded by k141_126_27.
- ATP [cytosol] + H2O [cytosol] + Sulfate [periplasm] → ADP [cytosol] + H+ [cytosol] + Phosphate [cytosol] + Sulfate [cytosol]. Sulfate transport via ABC system (periplasm) (EC 3.6.3.25), encoded by k141_58_44 or k141_70_21 or (k141_179_79 and k141_58_44) or (k141_198_4 and k141_70_21) or (k141_58_44 and k141_60_10) or (k141_70_21 and k141_70_22) or (k141_117_17 and k141_198_4 and k141_70_21) or (k141_117_17 and k141_58_44 and k141_60_10).
- ATP [cytosol] + Cadmium [cytosol] + H2O [cytosol] → ADP [cytosol] + Cadmium [periplasm] + H+ [cytosol] + Phosphate [cytosol]. Cadmium (Cd+2) ABC transporter (periplasm) (EC 3.6.3.3, 3.6.3.46), encoded by k141_58_98 or k141_8_6.
- Cadmium [periplasm] → Cadmium [cytosol]. Cadmium (+2) transport in via permease (no H+), encoded by k141_126_22.
- Cadmium [cytosol] + H+ [periplasm] → Cadmium [periplasm] + H+ [cytosol]. Cadmium (Cd+2) transport out via proton antiport (periplasm), encoded by k141_58_89.
- 2 Chloride [cytosol] + H+ [periplasm] → 2 Chloride [periplasm] + H+ [cytosol]. Chloride transport out via proton antiport (2:1) (periplasm), encoded by k141_173_12 or k141_179_41.
- Chloride [periplasm] → Chloride [cytosol]. Chloride ion transport in via diffusion (periplasm), encoded by k141_173_12.
- ATP [cytosol] + Co2+ [cytosol] + H2O [cytosol] → ADP [cytosol] + Co2+ [periplasm] + H+ [cytosol] + Phosphate [cytosol]. Cobalt (Co+2) ABC transporter (periplasm), encoded by k141_58_98 or k141_8_6 or (k141_154_22 and k141_156_33 and k141_156_35 and k141_188_41).
- Co2+ [periplasm] → Co2+ [cytosol]. Cobalt transport in via permease (no H+), encoded by k141_126_22.
- Co2+ [cytosol] + H+ [periplasm] → Co2+ [periplasm] + H+ [cytosol]. Cobalt (Co+2) transport out via proton antiport (periplasm), encoded by k141_58_89.
- ATP [cytosol] + Co2+ [periplasm] + H2O [cytosol] → ADP [cytosol] + Co2+ [cytosol] + H+ [cytosol] + Phosphate [cytosol]. Cobalt II transport via ABC system periplasm I, encoded by k141_154_23 or k141_156_33 or (k141_154_22 and k141_156_33 and k141_156_35 and k141_188_41).
- ATP [cytosol] + Copper [cytosol] + H2O [cytosol] → ADP [cytosol] + Copper [periplasm] + H+ [cytosol] + Phosphate [cytosol]. Copper (Cu+2) ABC transporter (periplasm) (EC 3.6.3.4), encoded by k141_149_2 or k141_58_98 or k141_8_6.
- Copper [periplasm] → Copper [cytosol]. Copper transport in via permease (no H+), encoded by k141_126_22.
- ATP [cytosol] + H2O [cytosol] + Potassium [periplasm] → ADP [cytosol] + H+ [cytosol] + Potassium [cytosol] + Phosphate [cytosol]. Potassium ABC transporter (periplasm) (EC 3.6.3.10, 3.6.3.12), encoded by (k141_84_7 and k141_84_8) or (k141_84_6 and k141_84_7 and k141_84_8) or (k141_84_5 and k141_84_6 and k141_84_7 and k141_84_8).
- H+ [periplasm] + Potassium [cytosol] → H+ [cytosol] + Potassium [periplasm]. Potassium transport out via proton antiport (periplasm), encoded by k141_139_54 or k141_179_38 or k141_86_74 or (k141_139_35 and k141_139_40 and k141_156_97).
- H+ [periplasm] + Potassium [periplasm] → H+ [cytosol] + Potassium [cytosol]. Potassium transport in via proton symport (periplasm), encoded by k141_144_2 or k141_156_91 or (k141_144_2 and k141_144_4) or (k141_144_2 and k141_158_6) or (k141_144_2 and k141_144_4 and k141_158_6).
- H+ [periplasm] + Manganese [cytosol] → H+ [cytosol] + Manganese [periplasm]. Manganese (Mn+2) transport out via proton antiport (periplasm), encoded by k141_58_89.
- Manganese [periplasm] → Manganese [cytosol]. Manganese transport in via permease (no H+), encoded by k141_126_22.
- ATP [cytosol] + H2O [cytosol] + Manganese [periplasm] → ADP [cytosol] + H+ [cytosol] + Manganese [cytosol] + Phosphate [cytosol]. Manganese Mn2 transport via ABC system periplasm (EC 3.6.3.35), encoded by k141_138_6 or k141_138_7 or (k141_16_8 and k141_16_9) or (k141_16_9 and k141_96_4) or (k141_179_29 and k141_179_30).
- ATP [cytosol] + H2O [cytosol] + Nickel [cytosol] → ADP [cytosol] + H+ [cytosol] + Nickel [periplasm] + Phosphate [cytosol]. Nickle (Ni+2) ABC transporter (periplasm) (EC 3.6.3.24), encoded by k141_158_5 or k141_58_98 or k141_8_6.
- ATP [cytosol] + H2O [cytosol] + Nickel [periplasm] → ADP [cytosol] + H+ [cytosol] + Nickel [cytosol] + Phosphate [cytosol]. Nickel transport via ABC system (uptake, periplasm) (EC 3.6.3.24), encoded by k141_102_245 or k141_156_33 or (k141_102_124 and k141_134_8 and k141_164_5) or (k141_154_22 and k141_156_33 and k141_156_35 and k141_188_41) or (k141_158_5 and k141_158_8 and k141_58_92 and k141_58_94) or (k141_158_5 and k141_58_92 and k141_58_93 and k141_58_94).
- H+ [periplasm] + Nickel [cytosol] → H+ [cytosol] + Nickel [periplasm]. Nickle (Ni+2) transport out via proton antiport (periplasm), encoded by k141_58_89.
- ATP [cytosol] + H2O [cytosol] + Zinc [cytosol] → ADP [cytosol] + H+ [cytosol] + Phosphate [cytosol] + Zinc [periplasm]. Zinc (Zn+2) ABC transporter, efflux (periplasm) (EC 3.6.3.5), encoded by k141_58_98 or k141_8_6.
- Zinc [periplasm] → Zinc [cytosol]. Zinc transport in via permease (no H+), encoded by k141_126_22.
- H+ [periplasm] + Zinc [cytosol] → H+ [cytosol] + Zinc [periplasm]. Zinc (Zn+2) transport out via proton antiport (periplasm), encoded by k141_58_89.
- ATP [cytosol] + H2O [cytosol] + Zinc [periplasm] → ADP [cytosol] + H+ [cytosol] + Phosphate [cytosol] + Zinc [cytosol]. Zinc (Zn+2) transport via ABC system (periplasm) (EC 3.6.3.5), encoded by k141_138_6 or k141_179_30 or (k141_138_6 and k141_179_30) or (k141_179_29 and k141_179_30).